Vitamin B2 metabolism in Haemophilus influenzae F3047
Subsystem of AGORA2 Haemophilus influenzae F3047, a genome-scale metabolic model of Haemophilus influenzae F3047, version 2.01. It holds 13 reactions and 12 genes.
Reactions are grouped by the subsystem they have in other AGORA2 strains.

- D-ribulose 5-phosphate(2-) -> 3,4-dihydroxy-2-butanone 4-phosphate + Formate + H+ in the cytoplasm. 3,4-Dihydroxy-2-butanone-4-phosphate synthase (EC 4.1.99.12), encoded by 935897.3.379_6.peg.
- 4-(1-D-Ribitylamino)-5-aminouracil + 3,4-dihydroxy-2-butanone 4-phosphate -> 6,7-Dimethyl-8-(1-D-ribityl)lumazine + 2 H2O + phosphate in the cytoplasm. riboflavin synthase (EC 2.5.1.9), encoded by 935897.3.1453_8.peg.
- 2 6,7-Dimethyl-8-(1-D-ribityl)lumazine -> 4-(1-D-Ribitylamino)-5-aminouracil + Riboflavin in the cytoplasm. riboflavin synthase (EC 2.5.1.9), encoded by 935897.3.1766_10.peg.
- ATP + Riboflavin -> ADP + FMN + H+ in the cytoplasm. Riboflavin Kinase (EC 2.7.1.26), encoded by 935897.3.166_17_19.peg.
- ATP + FMN + H+ -> FAD + Diphosphate in the cytoplasm. FMN Adenylyltransferase (EC 2.7.7.2), encoded by 935897.3.166_17_19.peg.
- 2,5-Diamino-6-(ribosylamino)-4-(3H)-pyrimidinone 5-phosphate + H2O + H+ -> 5-Amino-6-(5-phosphoribosylamino)uracil + Ammonium in the cytoplasm. diaminohydroxyphosphoribosylaminopryrimidine deaminase (25drapp) (EC 3.5.4.26), encoded by 935897.3.186_2_5.peg.
- 5-Amino-6-(5-phosphoribosylamino)uracil + H+ + NADPH -> 5-Amino-6-(5-phosphoribitylamino)uracil + NADP+ in the cytoplasm. 5-amino-6-(5-phosphoribosylamino)uracil reductase (EC 1.1.1.193), encoded by 935897.3.186_2_5.peg.
- 5-Amino-6-(5-phosphoribitylamino)uracil + H2O -> 4-(1-D-Ribitylamino)-5-aminouracil + phosphate in the cytoplasm. pyrimidine phosphatase (EC 3.1.3.-), no gene assigned.
- 4 Fe2+ + 4 H+ + O2 -> 4 Fe3+ + 2 H2O in the cytoplasm. Ferroxidase (EC 1.16.3.1), encoded by HICON_RS07875.
- GTP + 3 H2O -> 2,5-Diamino-6-hydroxy-4-(5-phosphoribosylamino)-pyrimidine + Formate + 2 H+ + Diphosphate in the cytoplasm. GTP cyclohydrolase II (EC 3.5.4.25), encoded by 935897.3.1077.peg.
- 2,5-Diamino-6-hydroxy-4-(5-phosphoribosylamino)-pyrimidine + H2O + H+ -> 5-Amino-6-(5-phosphoribosylamino)uracil + Ammonium in the cytoplasm. diaminohydroxyphosphoribosylaminopyrimidine deaminase (EC 3.5.4.26), encoded by HICON_RS00915 and HICON_RS00915.
- ATP + GTP -> AMP + Guanosine 3-diphosphate 5-triphosphate + H+ in the cytoplasm. GTP diphosphokinase (EC 2.7.6.5), encoded by HICON_RS04640 or HICON_RS09990.
- H2O + NMN -> phosphate + N-Ribosylnicotinamide in the cytoplasm. 5-Nucleotidase (dTMP) (EC 3.1.3.35, 3.1.3.5, 3.1.3.89), encoded by HICON_RS05355 or HICON_RS03515.